One subsystem of KBase model GCF_002215215.1, a genome-scale metabolic model of Granulosicoccus antarcticus IMCC3135: 9 reactions and 15 genes.
The model file names no subsystems; reactions are grouped by the subsystem or pathway that their identifiers have in BiGG, VMH, KEGG or MetaCyc, so a group may be only a fragment of its pathway.

- NAD + CoA + 3-Oxo-2-methylpropanoate <=> NADH + CO2 + Propionyl-CoA in the cytosol. 2-Methyl-3-oxopropanoate:NAD+ oxidoreductase (CoA-propanoylating) (EC 1.2.1.27), encoded by IMCC3135_RS07975 and IMCC3135_RS13810 and IMCC3135_RS14795 and IMCC3135_RS13655.
- Phosphate + Propionyl-CoA <=> CoA + Propionyl phosphate in the cytosol. propanoyl-CoA:phosphate propanoyltransferase (EC 2.3.1.-, 2.3.1.222, 2.3.1.8), encoded by IMCC3135_RS00610 and IMCC3135_RS19690 and IMCC3135_RS23180.
- ATP + Propionate <=> ADP + Propionyl phosphate in the cytosol. ATP:propanoate phosphotransferase (EC 2.7.2.1, 2.7.2.15), encoded by IMCC3135_RS27060 and IMCC3135_RS23185.
- ATP + CoA + Propionate <=> ADP + Phosphate + Propionyl-CoA in the cytosol. Propanoate:CoA ligase (ADP-forming) (EC 6.2.1.13), encoded by IMCC3135_RS15220 and IMCC3135_RS14685 and IMCC3135_RS24805 and IMCC3135_RS25965.
- Glycerone-phosphate => Phosphate + 2-Oxopropanal in the cytosol. glycerone-phosphate phosphate-lyase (methylglyoxal-forming) (EC 4.2.3.3), encoded by IMCC3135_RS10300.
- PPi + Propionyladenylate => ATP + Propionate in the cytosol. ATP:propanoate adenylyltransferase (EC 6.2.1.1, 6.2.1.17), encoded by IMCC3135_RS24805 and IMCC3135_RS15220 and IMCC3135_RS14685 and IMCC3135_RS25965.
- CoA + Propionyladenylate => AMP + H+ + Propionyl-CoA in the cytosol. Propionyladenylate:CoA propionyltransferase (EC 6.2.1.1, 6.2.1.17), encoded by IMCC3135_RS24805 and IMCC3135_RS15220 and IMCC3135_RS14685 and IMCC3135_RS25965.
- Acetate + Acetoacetyl-CoA <=> Acetyl-CoA + Acetoacetate in the cytosol. Acetoacetyl-CoA:acetate CoA-transferase (EC 2.8.3.-, 2.8.3.8), encoded by IMCC3135_RS17180.
- CoA + 2-Oxobutyrate => Formate + Propionyl-CoA in the cytosol. propanoyl-CoA:formate C-propanoyltransferase (EC 2.3.1.-, 2.3.1.54), no gene assigned.

Subsystem: Propanoate metabolism